1091045.3 (emmamglass/PATHGENN): Histidine metabolism
Organism: Cutibacterium acnes subsp. defendens ATCC 11828
16 reactions and 19 genes.
The model file names no subsystems; reactions are grouped by the subsystem or pathway that their identifiers have in BiGG, VMH, KEGG or MetaCyc, so a group may be only a fragment of its pathway.
Identifiers like pad:TIIST44_03585 are KEGG genes, often of other species, which seem to stand in for this genome's matching genes.

- 4-Imidazolone-5-propanoate + H2O -> N-Formimino-L-glutamate in the cytosol. 4-imidazolone-5-propanoate amidohydrolase (EC 3.5.2.7), encoded by pad:TIIST44_03585.
- N-Formimino-L-glutamate + H2O <-> N-Formyl-L-glutamate + NH3 in the cytosol. N-Formimino-L-glutamate iminohydrolase (EC 3.5.3.13), encoded by lmb:C9I47_2251 or mno:Mnod_1040.
- Imidazole acetaldehyde + H2O + NAD <-> 4-Imidazoleacetate + NADH + 2 H+ in the cytosol. Imidazole acetaldehyde:NAD+ oxidoreductase (EC 1.2.1.3), encoded by sld:T261_0279.
- ATP + PRPP -> PPi + H+ + Phosphoribosyl-ATP in the cytosol. Phosphoribosyladenosine Triphosphate:Pyrophosphate Phosphoribosyltransferase (EC 2.4.2.17), encoded by pac:PPA1417.
- Phosphoribosyl-ATP + H2O -> PPi + 2 H+ + Phosphoribosyl-AMP in the cytosol. Phosphoribosyl-Atp Pyrophosphatase (EC 3.6.1.31), encoded by pac:PPA1418.
- Phosphoribosyl-AMP + H2O <-> phosphoribosylformiminoaicar-phosphate in the cytosol. 1-(5-phospho-D-ribosyl)-AMP 1,6-hydrolase (EC 3.5.4.19), encoded by pad:TIIST44_09010.
- phosphoribosylformiminoaicar-phosphate <-> phosphoribulosylformimino-AICAR-phosphate in the cytosol. 1-(5-Phosphoribosyl)-5-[(5-Phosphoribosylamino)Methylideneamino]Imidazole-4-Carboxamide Ketol-Isomerase (EC 5.3.1.16), encoded by dau:Daud_1623.
- L-Glutamine + phosphoribulosylformimino-AICAR-phosphate -> D-erythro-imidazol-glycerol-phosphate + L-Glutamate + H+ + AICAR in the cytosol. GLUTAMIDOTRANS-RXN (EC 2.4.2.-, 4.1.3.-, 4.3.2.10), encoded by pad:TIIST44_07655 or pad:TIIST44_08860.
- imidazole acetol-phosphate + L-Glutamate <-> L-histidinol-phosphate + 2-Oxoglutarate in the cytosol. 5-Amino-2-oxopentanoate:2-oxoglutarate aminotransferase (EC 2.6.1.9), encoded by cacn:RN83_00590 or pac:PPA1153 or pac:PPA0034.
- H2O + L-histidinol-phosphate -> Phosphate + L-Histidinol in the cytosol. HISTIDPHOS-RXN (EC 3.1.3.15), encoded by pad:TIIST44_08260.
- L-Histidinol + NAD <-> NADH + H+ + L-Histidinal in the cytosol. Histidinol dehydrogenase (EC 1.1.1.23), encoded by pac:PPA1152.
- L-Histidinal + H2O + NAD <-> L-Histidine + NADH + 2 H+ in the cytosol. Histidinal dehydrogenase (EC 1.1.1.23), encoded by pac:PPA1152.
- L-Histidine -> Urocanate + NH3 in the cytosol. L-Histidine Ammonia-Lyase (Urocanate-Forming) (EC 4.3.1.3), encoded by pad:TIIST44_03595.
- 4-Imidazolone-5-propanoate <-> H2O + Urocanate in the cytosol. 4,5-Dihydro-4-oxo-5-imidazolepropanoate hydro-lyase (EC 4.2.1.49), encoded by cacn:RN83_11065.
- D-erythro-imidazol-glycerol-phosphate -> H2O + imidazole acetol-phosphate in the cytosol. D-erythro-1-(Imidazol-4-yl)glycerol 3-phosphate hydro-lyase (EC 4.2.1.19), encoded by pac:PPA1154.
- 3-Methylhistamine + H2O + O2 -> Methylimidazoleacetaldehyde + NH3 + H2O2 in the cytosol. N-Methylhistamine:Oxygen Oxidoreductase (Deaminating) (Copper-Containing) (EC 1.4.3.4), encoded by pad:TIIST44_05945.

Genes: dau:Daud_1623, pac:PPA1152, cacn:RN83_00590, pac:PPA1153, pac:PPA0034, pad:TIIST44_08260, pad:TIIST44_09010, pad:TIIST44_07655, pad:TIIST44_08860, pac:PPA1154, lmb:C9I47_2251, mno:Mnod_1040, pad:TIIST44_03595, pad:TIIST44_03585, sld:T261_0279, pac:PPA1418, pac:PPA1417, pad:TIIST44_05945, cacn:RN83_11065